ecoli_k12-draft (kshitijtandon/fisabio-gapseq-workshop): dTDP-D-desosamine biosynthesis
Organism: an organism or community that the file does not name
3 reactions and 5 genes.

- Glucose-1-phosphate + TTP <=> PPi + dTDPglucose in the cytosol. dTTP:alpha-D-glucose-1-phosphate thymidylyltransferase (EC 2.7.7.24), encoded by NP_416543.1 or NP_418236.1.
- dTDPglucose => H2O + dTDP-4-oxo-6-deoxy-D-glucose in the cytosol. dTDPglucose 4,6-hydro-lyase (EC 4.2.1.46), encoded by NP_416545.1 or YP_026255.1.
- 2-Oxoglutarate + dTDP-4-amino-4,6-dideoxy-D-galactose <=> L-Glutamate + dTDP-4-oxo-6-deoxy-D-glucose in the cytosol. dTDP-4-amino-4,6-dideoxy-D-galactose:2-oxoglutarate aminotransferase (EC 2.6.1.59), encoded by NP_418238.1.

Genes: NP_416543.1, NP_418236.1, NP_416545.1, YP_026255.1, NP_418238.1